Organism: Mus musculus
Category: Metabolic

Description:
A triglyceride (TG, triacylglycerol, TAG, or triacylglyceride) is an ester derived from glycerol and three fatty acids. Triglycerides are the main constituents of body fat in humans and other animals, as well as vegetable fat. They are also present in the blood to enable the bidirectional transference of adipose fat and blood glucose from the liver, and are a major component of human skin oils (Wikipedia). De novo biosynthesis of triglycerides is also known as the phosphatidic acid pathway, and it is mainly associated with the liver and adipose tissue. All membrane-localized enzymes are coloured dark green in the image. First, dihydroxyacetone phosphate (or glycerone phosphate) from glycolysis is used by the cytosolic enzyme glycerol-3-phosphate dehydrogenase [NAD(+)] to synthesize sn-glycerol 3-phosphate. Second, the mitochondrial outer membrane enzyme glycerol-3-phosphate acyltransferase esterifies an acyl-group to the sn-1 position of sn-glycerol 3-phosphate to form 1-acyl-sn-glycerol 3-phosphate (lysophosphatidic acid or LPA). The next three steps are localized to the endoplasmic reticulum membrane. The enzyme 1-acyl-sn-glycerol-3-phosphate acyltransferase converts LPA into phosphatidic acid (1,2-diacyl-sn-glycerol 3-phosphate) by esterifying an acyl-group to the sn-2 position of the glycerol backbone. Next, magnesium-dependent phosphatidate phosphatase catalyzes the conversion of phosphatidic acid into diacylglycerol. Last, the enzyme diacylglycerol O-acyltransferase synthesizes triacylglycerol from diacylglycerol and a fatty acyl-CoA.

Proteins:
Diacylglycerol O-acyltransferase 1 (Dgat1, Q9Z2A7); Glycerol-3-phosphate acyltransferase 1, mitochondrial (Gpam, Q61586); Phosphatidate phosphatase LPIN1 (Lpin1, Q91ZP3); 1-acyl-sn-glycerol-3-phosphate acyltransferase beta (Agpat2, Q8K3K7); Glycerol-3-phosphate dehydrogenase [NAD(+)], cytoplasmic (Gpd1, P13707)

Metabolites:
Anteisopentacosanoyl-CoA; Coenzyme A; DG(20:0/a-25:0/0:0); Dihydroxyacetone phosphate; Eicosanoyl-CoA; Glycerol 3-phosphate; Hydrogen Ion; Isotetracosanoyl-CoA; LPA(20:0/0:0); NAD; NADH; PA(20:0/a-25:0); Phosphate; TG(20:0/a-25:0/i-24:0); Water

Steps:
1. NADH + Dihydroxyacetone phosphate + Hydrogen Ion => NAD + Glycerol 3-phosphate; enzyme: Glycerol-3-phosphate dehydrogenase [NAD(+)], cytoplasmic (Gpd1)
2. Eicosanoyl-CoA + Glycerol 3-phosphate => Coenzyme A + LPA(20:0/0:0); enzyme: Glycerol-3-phosphate acyltransferase 1, mitochondrial (Gpam)
3. Transport: LPA(20:0/0:0) [Mitochondrial Outer Membrane] => LPA(20:0/0:0) [Endoplasmic Reticulum Membrane]
4. LPA(20:0/0:0) + Anteisopentacosanoyl-CoA => Coenzyme A + PA(20:0/a-25:0); enzyme: 1-acyl-sn-glycerol-3-phosphate acyltransferase beta (Agpat2)
5. Water + PA(20:0/a-25:0) => DG(20:0/a-25:0/0:0) + Phosphate; enzyme: Phosphatidate phosphatase LPIN1 (Lpin1)
6. Isotetracosanoyl-CoA + DG(20:0/a-25:0/0:0) => TG(20:0/a-25:0/i-24:0) + Coenzyme A; enzyme: Diacylglycerol O-acyltransferase 1 (Dgat1)

Linked pathways:
Glycolysis via Dihydroxyacetone phosphate

Pathway: De Novo Triacylglycerol Biosynthesis TG(20:0/a-25:0/i-24:0) (SMP0102046, PW103086)